Porphyrin and chlorophyll metabolism in Staphylococcus epidermidis
Subsystem of 1282.4634 (emmamglass/PATHGENN), a genome-scale metabolic model of Staphylococcus epidermidis. It holds 22 reactions and 28 genes.
The model file names no subsystems; reactions are grouped by the subsystem or pathway that their identifiers have in BiGG, VMH, KEGG or MetaCyc, so a group may be only a fragment of its pathway.
The model names genes by KEGG entries, such as mye:AB431_19055. These are probably homologs, not this organism's own genes.

reaction | equation | compartment | EC | gene rule | PMID
rxn03150_c: alpha-ribazole 5-phosphate phosphatase | alpha-Ribazole 5'-phosphate + H2O → alpha-Ribazole + Phosphate | cytosol | 3.1.3.73 | mye:AB431_19055 or thep:DYI95_010310 | -
rxn07587_c: S-Adenosyl-L-Methionine:Cobalt-Precorrin-5B (C1)-Methyltransferase | Cobalt-precorrin 5B + S-Adenosyl-L-methionine ⇌ Cobalt-precorrin 6 + S-Adenosyl-homocysteine + H+ | cytosol | 2.1.1.195 | fpr:FP2_02770 or pth:PTH_0951 | -
rxn35413_c: Uroporphyrinogen Methyltransferase | UroporphyrinogenIII + 2 S-Adenosyl-L-methionine ⇌ Precorrin 2 + 2 S-Adenosyl-homocysteine + H+ | cytosol | 2.1.1.107 | sepp:SEB_02180 or mfv:Mfer_1299 or ser:SERP1988 | -
rxn02774_c: S-Adenosyl-L-methionine:uroporphyrin-III C-methyltransferase | NAD + Precorrin 2 ⇌ NADH + 2 H+ + Sirohydrochlorin | cytosol | 1.3.1.76 | sep:SE2177 | -
rxn37661_c: Anaerobic Cobalt Chelatase | Sirohydrochlorin + Co2+ ⇌ Cobalt-precorrin 2 + 2 H+ | cytosol | 4.99.1.3 | kal:KALB_1452 or scar:DWB96_02695 | -
rxn28987_c: Sirohydrochlorin Ferrochelatase | Sirohydrochlorin + Fe2+ ⇌ Siroheme + 2 H+ | cytosol | 4.99.1.4 | sep:SE2177 | -
rxn35415_c: RXN-10642 | UroporphyrinogenI + 4 H+ → CoproporphyrinogenI + 4 CO2 | cytosol | 4.1.1.37 | ser:SERP1368 | -
rxn38136_c: (S)-4-Amino-5-oxopentanoate 4,5-aminomutase | L-Glutamate1-semialdehyde ⇌ 5-Aminolevulinate | cytosol | 5.4.3.8 | sepp:SEB_01366 or ser:SERP1401 | -
rxn28081_c: 5-Aminolevulinate hydro-lyase(adding 5-aminolevulinate and | 2 5-Aminolevulinate → 2 H2O + H+ + Porphobilinogen | cytosol | 4.2.1.24 | ser:SERP1232 | -
rxn30743_c: (4-[2-carboxyethyl]-3-[carboxymethyl]pyrrol-2-yl)methyltransferase (hydrolysing) | 4 Porphobilinogen + H2O → Hydroxymethylbilane + 4 NH3 | cytosol | 2.5.1.61, 4.3.1.8 | ser:SERP1234 | -
rxn31104_c: Hydroxymethylbilane hydro-lyase(cyclizing) | Hydroxymethylbilane ⇌ H2O + UroporphyrinogenIII | cytosol | 4.2.1.75 | ser:SERP1233 | -
rxn27432_c: Uroporphyrinogen Iii Decarboxylase | 4 H+ + UroporphyrinogenIII → CoproporphyrinogenIII + 4 CO2 | cytosol | 4.1.1.37 | ser:SERP1368 | -
rxn32318_c: Coproporphyrinogen-Iii:S-Adenosyl-L-Methionine Oxidoreductase(Decarboxylating) | 2 S-Adenosyl-L-methionine + CoproporphyrinogenIII ⇌ 2 CO2 + 2 L-Methionine + ProtoporphyrinogenIX + 2 5'-Deoxyadenosine | cytosol | 1.3.98.3, 1.3.99.22 | cbv:U729_50 or bwh:A9C19_05950 | -
rxn31241_c: Protoporphyrinogen Oxidase (Ppox) | 2 ProtoporphyrinogenIX + 3 O2 ⇌ 2 Protoporphyrin + 6 H2O | cytosol | 1.3.3.4 | ser:SERP1366 | -
rxn30378_c: FCLT | Fe2+ + Protoporphyrin ⇌ Heme + 2 H+ | cytosol | 4.99.1.1 | ser:SERP1367 or aji:C0Z10_02090 | -
rxn38143_c: Heme O Biosynthesis | H2O + Heme + Farnesyldiphosphate ⇌ hemeO + PPi + H+ | cytosol | 2.5.1.- | ser:SERP0706 | -
rxn04052_c: precorrin-8X methylmutase | Cobalt-precorrin 8 ⇌ Cobyrinate + H+ | cytosol | 5.4.1.2, 5.4.99.60 | chon:NIES4102_42590 or hao:PCC7418_0818 | -
rxn03512_c: Precorrin 8X 11,12-methylmutase | Precorrin 8 + 3 H+ ⇌ Hydrogenobyrinate | cytosol | 5.4.1.2, 5.4.99.61 | chon:NIES4102_42590 or hao:PCC7418_0818 | -
rxn10476_c: Hydrogenobyrinic-Acid-A,C-Diamide:Cobalt Cobalt-Ligase (Adp-Forming) | Co2+ + Hydrogenobyrinate diamide + H2O + ATP ⇌ Cob(II)yrinate diamide + ADP + Phosphate + 5 H+ | cytosol | 6.6.1.2 | meta:Y590_25770 | -
rxn01724_c: Bilirubin:oxygen oxidoreductase | 2 Bilirubin + O2 → 2 Biliverdin + 2 H2O | cytosol | 1.3.3.5 | pue:FV140_01735 | -
rxn03540_c: adenosylcobyric acid synthase (glutamine-hydrolysing) | Adenosyl cobyrinate diamide + 4 H2O + 4 ATP + 4 L-Glutamine ⇌ Adenosylcobyric acid + 4 ADP + 4 Phosphate + 4 L-Glutamate + 4 H+ | cytosol | 6.3.5.10 | fpra:CG447_11875 | -
rxn31826_c: Ferroxidase, Iron Ii:Oxygen Oxidoreductase | O2 + 4 H+ + 4 Fe2+ ⇌ 4 fe3 + 2 H2O | cytosol | 1.16.3.1 | saci:Sinac_7157 | -

Genes: mye:AB431_19055, thep:DYI95_010310, ser:SERP1366, sepp:SEB_02180, mfv:Mfer_1299, ser:SERP1988, fpr:FP2_02770, pth:PTH_0951, ser:SERP1367, aji:C0Z10_02090, ser:SERP1368, sepp:SEB_01366, ser:SERP1401, chon:NIES4102_42590, hao:PCC7418_0818, ser:SERP1234, cbv:U729_50, bwh:A9C19_05950, ser:SERP0706, meta:Y590_25770, pue:FV140_01735, fpra:CG447_11875, saci:Sinac_7157, ser:SERP1233, kal:KALB_1452, scar:DWB96_02695, ser:SERP1232, sep:SE2177